One subsystem of output_orthofinder_from_HS (PaulineGHG/aucomana), a genome-scale metabolic model of an organism or community that the file does not name: 7 reactions and 11 genes.

reaction | equation | compartment | EC | gene rule | PMID
transketolase | D-sedoheptulose 7-phosphate + D-glyceraldehyde 3-phosphate <=> D-ribose 5-phosphate + D-xylulose 5-phosphate | cytosol | - | (ECIAI1_2513) or (ECIAI1_3060) | -
ribose 5-phosphate isomerase A | D-ribose 5-phosphate <=> D-ribulose 5-phosphate | cytosol | - | ECIAI1_3034 | -
ribulose-phosphate 3-epimerase | D-ribulose 5-phosphate <=> D-xylulose 5-phosphate | cytosol | - | ECIAI1_3524 | -
transketolase | D-erythrose 4-phosphate + D-xylulose 5-phosphate <=> β-D-fructofuranose 6-phosphate + D-glyceraldehyde 3-phosphate | cytosol | - | (ECIAI1_2513) or (ECIAI1_3060) | -
6-phosphofructokinase | ATP + β-D-fructofuranose 6-phosphate => H+ + ADP + β-D-fructose 1,6-bisphosphate | cytosol | - | (ECIAI1_4121) or (ECIAI1_1781) | -
fructose-bisphosphate aldolase, class II family | β-D-fructose 1,6-bisphosphate <=> glycerone phosphate + D-glyceraldehyde 3-phosphate | cytosol | - | (ECIAI1_3045) or (ECIAI1_2171) or (ECIAI1_1836) | -
transaldolase | D-sedoheptulose 7-phosphate + D-glyceraldehyde 3-phosphate <=> β-D-fructofuranose 6-phosphate + D-erythrose 4-phosphate | cytosol | - | (ECIAI1_2512) or (ECIAI1_0009) | -

Genes: ECIAI1_2513, ECIAI1_3060, ECIAI1_4121, ECIAI1_1781, ECIAI1_3045, ECIAI1_2171, ECIAI1_1836, ECIAI1_3034, ECIAI1_3524, ECIAI1_2512, ECIAI1_0009

Subsystem: formaldehyde assimilation II (assimilatory RuMP Cycle)